Cardiolipin Biosynthesis CL(22:5(7Z,10Z,13Z,16Z,19Z)/22:6(4Z,7Z,10Z,13Z,16Z,19Z)/16:1(9Z)/18:4(6Z,9Z,12Z,15Z)) (SMP0344630)

Organism: Mus musculus
Category: Metabolite Pathway / Metabolic

Summary:
Cardiolipin (CL) is an important component of the inner mitochondrial membrane where it constitutes about 20% of the total lipid composition. It is essential for the optimal function of numerous enzymes that are involved in mitochondrial energy metabolism (Wikipedia). Cardiolipin biosynthesis occurs mainly in the mitochondria, but there also exists an alternative synthesis route for CDP-diacylglycerol that takes place in the endoplasmic reticulum. This second route may supplement this pathway. All membrane-localized enzymes are coloured dark green in the image. First, dihydroxyacetone phosphate (or glycerone phosphate) from glycolysis is used by the cytosolic enzyme glycerol-3-phosphate dehydrogenase [NAD(+)] to synthesize sn-glycerol 3-phosphate. Second, the mitochondrial outer membrane enzyme glycerol-3-phosphate acyltransferase esterifies an acyl-group to the sn-1 position of sn-glycerol 3-phosphate to form 1-acyl-sn-glycerol 3-phosphate (lysophosphatidic acid or LPA). Third, the enzyme 1-acyl-sn-glycerol-3-phosphate acyltransferase converts LPA into phosphatidic acid (PA or 1,2-diacyl-sn-glycerol 3-phosphate) by esterifying an acyl-group to the sn-2 position of the glycerol backbone. PA is then transferred to the inner mitochondrial membrane to continue cardiolipin synthesis. Fourth, magnesium-dependent phosphatidate cytidylyltransferase catalyzes the conversion of PA into CDP-diacylglycerol. Fifth, CDP-diacylglycerol--glycerol-3-phosphate 3-phosphatidyltransferase synthesizes phosphatidylglycerophosphate (PGP). Sixth, phosphatidylglycerophosphatase and protein-tyrosine phosphatase dephosphorylates PGP to form phosphatidylglycerol (PG). Last, cardiolipin synthase catalyzes the synthesis of cardiolipin by transferring a phosphatidyl group from a second CDP-diacylglycerol to PG. It requires a divalent metal cation cofactor.

References:
PMID 3027100, PMID 3755721, PMID 3015943, PMID 1721057, PMID 16682971, PMID 16141072